EMBL GEMs Isoptericola variabilis 225: Exchange and demand reactions
Organism: Isoptericola variabilis 225
145 reactions.

Boundary reactions, extracellular space, both ways: D-Glucose; H2O; 2',3'-Cyclic AMP; 2',3'-Cyclic CMP; 2',3'-Cyclic GMP; 2',3'-Cyclic UMP; H+; 2-Phosphoglycolate; 3'-AMP; 3'-cmp; 3'-GMP; 3'-UMP; L-Alanine; Chloride; 5-Dehydro-D-gluconate; L-Arabinose; L Arabinitol; 4-Aminobutanoate; Acetoacetate; Acetaldehyde; Phosphate; Acetyl-cystine-bimane; Adenosine; Inosine; Ammonium; Adenine; L-Malate; D-Alanyl-D-alanine; L-Asparagine; D-Alanine; L-Glutamine; Glycine; L-Serine; L-Arginine; AMP; Cys-Gly; Maltose; Maltotriose; Amylose (n=300 repeat units, alpha-1,4-glc); N-Acetyl-D-glucosamine(anhydrous)N-Acetylmuramic acid; D Arabinose; Fe3+; L-Lysine; L-Aspartate; Arsenite; Arsenate; Potassium; L-Proline; Beta-Alanine; Cellobiose; Bimane; Butyrate (n-C4:0); Calcium; Catechol; Citrate; Magnesium; Mn2+; Co2+; Zinc; Succinate; Formate; CMP; CO2; Cytosine; Cu2+; O2; L-Glutamate; Cytidine; Deoxyadenosine; DAMP; DCMP; DGMP; Deoxyguanosine; Deoxyribose; D-Serine; D-Galacturonate; Tetradecanoate (n-C14:0); Fe2+; Fe-enterobactin; Folate; D-Fructose; D-Galactose; D-Galactarate; Reduced glutathione; D-Gluconate; D Gluconate; D-Glucuronate; Beta-1,3/1,4-glucan (Barley, n=6, Glc beta1->3,4 Glc); Beta-1,3/1,4-glucan (Barley, n=4, Glc beta1->3,4 Glc); Glycerol 3-phosphate; Glycine betaine; Glycolate; Glycogen (n=1500 repeat units) (glc alpha 1,4/6 glc); Glycerol; GMP; Guanosine; Guanine; Hydrogen sulfide; Protoheme; 4-Hydroxyphenylacetate; 3-(3-hydroxy-phenyl)propionate; Hypoxanthine; Hexanoate (n-C6:0); Taurine; L-Idonate; IMP; Myo-Inositol; Alpha L Arabinan; Lactose; L-Lactate; Laminaribiose; Maltotetraose; Two linked disacharide pentapeptide murein units (uncrosslinked, middle of chain); Two disacharide linked murein units, pentapeptide crosslinked tetrapeptide (A2pm->D-ala) (middle of chain); Two disacharide linked murein units, pentapeptide corsslinked tripeptide (A2pm->A2pm) (middle of chain); Three linked disacharide pentapeptide murein units (uncrosslinked, middle of chain); Three disacharide linked murein units (pentapeptide crosslinked tetrapeptide (A2pm->D-ala) tetrapeptide corsslinked tetrapeptide (A2pm->D-ala)) (middle of chain); Melibiose; L-Methionine; Undecaprenyl-diphospho-N-acetylmuramoyl-(N-acetylglucosamine)-L-ala-D-glu-meso-2,6-diaminopimeloyl-D-ala-D-ala; Undecaprenyl diphosphate; Nitrite; UMP; Undecaprenyl diphosphate galactose-rhamnose-mannose-abequose-acetyl; (R)-Pantothenate; Propionate (n-C3:0); Sulfate; Raffinose; Urea; L-Rhamnose; Salmochelin-S4; D-Sorbitol; Shikimate; Uracil; Vanillate; Xanthosine 5'-phosphate; Xanthosine; Xylan (12 backbone units, 3 glcur side chain); Xylan (4 backbone units, 1 glcur side chain); Xylan (8 backbone units, 2 glcur side chain); Xylotriose; D-Xylose; Xylobiose.
Boundary reactions, cytosol, leaves the system: 4-Hydroxy-benzyl alcohol; Siroheme.